AGORA2 Escherichia coli O104 H4 str ON2011: Bile acid metabolism
Organism: Escherichia coli O104 H4 str ON2011
6 reactions and 2 genes.

1. 7-alpha-hydroxysteroid dehydrogenase
   Cholate + Nicotinamide adenine dinucleotide <-> 3alpha,12alpha-Dihydroxy-7-oxo-5beta-cholanate + proton + Nicotinamide adenine dinucleotide - reduced  (cytosol)

2. 7-alpha hydroxysteroid dehydrogenase, NAD+ dependent, cholate specific, periplasmatic
   Cholate [periplasm] + Nicotinamide adenine dinucleotide [cytosol] <-> 3alpha,12alpha-Dihydroxy-7-oxo-5beta-cholanate [periplasm] + proton [cytosol] + Nicotinamide adenine dinucleotide - reduced [cytosol]

3. 7-alpha hydroxysteroid dehydrogenase, NAD+ dependent, chenodeoxycholate specific, periplasmatic
   chenodeoxycholate [periplasm] + Nicotinamide adenine dinucleotide [cytosol] <-> 7-Dehydrochenodeoxycholate [periplasm] + proton [cytosol] + Nicotinamide adenine dinucleotide - reduced [cytosol]

4. Glycodeoxycholate hydrolysis by bile salt hydrolase (EC 3.5.1.24), periplasmatic
   Glycodeoxycholic Acid + Water -> deoxycholic acid + Glycine + proton  (periplasm)

5. rxn03289
   3alpha,7alpha,12alpha,24-Tetrahydroxy-5beta-cholestanoyl-CoA + Nicotinamide adenine dinucleotide <-> 3alpha,7alpha,12alpha-trihydroxy-24-oxo-5beta-cholestan-26-oyl-CoA(4-) + proton + Nicotinamide adenine dinucleotide - reduced  (cytosol)
   Genes: O79_RS0123615 or O79_RS0103300

6. Taurodeoxycholate hydrolysis by bile salt hydrolase (EC 3.5.1.24), periplasmatic
   Water + Taurodeoxycholic acid -> deoxycholic acid + Taurine  (periplasm)

Genes: O79_RS0123615, O79_RS0103300